One subsystem of AGORA2 Acinetobacter baumannii Naval 78, a genome-scale metabolic model of Acinetobacter baumannii Naval 78, version 2.01: 14 reactions and 17 genes.

1. formamidase, EC 3.5.1.49
   Formamide + Water -> Formate + Ammonium  (cytosol)

2. Formate Dehydrogenase, EC 1.2.1.2
   Formate + Nicotinamide adenine dinucleotide -> Carbon dioxide + Nicotinamide adenine dinucleotide - reduced  (cytosol)
   Genes: ACINNAV78_RS09775 or ACINNAV78_RS09770
   Rhea 15988; KEGG R00519; MetaNetX MNXR99475

3. glu-L[c]:ferredoxin oxidoreductase (transaminating), EC 1.4.7.1
   Oxidized ferredoxin + 2 L-glutamate <-> 2-Oxoglutarate + Reduced ferredoxin + L-glutamine  (cytosol)
   Genes: 903936.3.1424_5.peg
   MetaNetX MNXR35431

4. Glyoxylate synthase, reversible, EC 2.3.3.9
   Coenzyme A + proton + L-malate <-> Acetyl-CoA + glyoxylate + Water  (cytosol)
   Genes: 903936.3.511_45.peg
   MetaNetX MNXR3388

5. Glyoxylate Oxidase
   glyoxylate + Water + Nicotinamide adenine dinucleotide -> 2 proton + Nicotinamide adenine dinucleotide - reduced + oxalate(2-)  (cytosol)
   Genes: ACINNAV78_RS20130 or ACINNAV78_RS16100 or ACINNAV78_RS05825 or ACINNAV78_RS15870 or ACINNAV78_RS18650 or ACINNAV78_RS05155 or ACINNAV78_RS22870
   MetaNetX MNXR100304

6. Glycolate dehydrogenase (NAD), EC 1.1.1.26
   glyoxylate + proton + Nicotinamide adenine dinucleotide - reduced -> glycolate + Nicotinamide adenine dinucleotide  (cytosol)
   Genes: ACINNAV78_RS10605 and ACINNAV78_RS10605
   MetaNetX MNXR2759

7. Glycolate Dehydrogenase (NADP), EC 1.1.1.79
   glyoxylate + proton + Nicotinamide adenine dinucleotide phosphate - reduced -> glycolate + Nicotinamide adenine dinucleotide phosphate  (cytosol)
   Genes: ACINNAV78_RS10605 and ACINNAV78_RS10605
   Rhea 10995; KEGG R00465; MetaNetX MNXR100332

8. hydroxypyruvate isomerase, EC 5.3.1.22
   3-hydroxypyruvate <-> 2-Hydroxy-3-oxopropanoate  (cytosol)
   Genes: ACINNAV78_RS19225
   MetaNetX MNXR3014

9. tartronate semialdehyde reductase irreversible
   2-Hydroxy-3-oxopropanoate + proton + Nicotinamide adenine dinucleotide - reduced -> D-glycerate + Nicotinamide adenine dinucleotide  (cytosol)
   Genes: ACINNAV78_RS23730

10. (R,R)-tartrate carboxy-lyase (D-glycerate-forming), EC 4.1.1.73
   proton + L-tartrate <-> Carbon dioxide + D-glycerate  (cytosol)
   Genes: ACINNAV78_RS16310 and ACINNAV78_RS16310
   MetaNetX MNXR93735

11. tartronate semialdehyde reductase, NADP, EC 1.1.1.60
   2-Hydroxy-3-oxopropanoate + proton + Nicotinamide adenine dinucleotide phosphate - reduced <-> D-glycerate + Nicotinamide adenine dinucleotide phosphate  (cytosol)
   Genes: ACINNAV78_RS23730
   MetaNetX MNXR6034

12. Phosphoglycolate Phosphatase, EC 3.1.3.18
   2-phosphonatoglycolate(3-) + Water -> glycolate + hydrogenphosphate  (cytosol)
   Genes: ACINNAV78_RS11070 or ACINNAV78_RS16435
   MetaNetX MNXR4193

13. tartrate dehydrogenase, EC 1.1.1.93
   Nicotinamide adenine dinucleotide + L-tartrate <-> proton + Nicotinamide adenine dinucleotide - reduced + Oxaloglycolate  (cytosol)
   Genes: ACINNAV78_RS16310 and ACINNAV78_RS16310
   MetaNetX MNXR93883

14. meso-Tartaric acid:NAD+ oxidoreductase, EC 1.1.1.93
   Nicotinamide adenine dinucleotide + meso-Tartrate <-> proton + Nicotinamide adenine dinucleotide - reduced + Oxaloglycolate  (cytosol)
   Genes: ACINNAV78_RS16310 and ACINNAV78_RS16310
   MetaNetX MNXR7120

Subsystem: Glyoxylate and dicarboxylate metabolism